Glucosinolate biosynthesis in Desulfurobacterium thermolithotrophum (strain DSM 11699 / BSA)
Subsystem of Path2Models BMID000000141778, a genome-scale metabolic model of Desulfurobacterium thermolithotrophum (strain DSM 11699 / BSA). It holds 3 reactions and 3 genes.
The model assigns no subsystems; reactions are grouped by the KEGG pathway of their KEGG reaction, so a group may be only a fragment of its pathway. Arrows are two-way because the pipeline did not curate directions.

1. L-Valine:2-oxoglutarate aminotransferase, EC 2.6.1.42, 2.6.1.6
   3-methyl-2-oxobutanoate + L-glutamate <-> L-valine zwitterion + 2-oxoglutarate  (intracellular)
   Genes: Dester_0714 or Dester_1304 or MetaCyc_GHGF_1341_MONOMER

2. L-Isoleucine:2-oxoglutarate aminotransferase, EC 2.6.1.42, 2.6.1.67
   2-oxoglutarate + L-isoleucine zwitterion <-> (S)-3-methyl-2-oxovalerate + L-glutamate  (intracellular)
   Genes: Dester_0714 or Dester_1304 or MetaCyc_GHGF_1341_MONOMER

3. L-Leucine:2-oxoglutarate aminotransferase, EC 2.6.1.42, 2.6.1.6, 2.6.1.67
   4-methyl-2-oxopentanoate + L-glutamate <-> L-leucine zwitterion + 2-oxoglutarate  (intracellular)
   Genes: Dester_0714 or Dester_1304 or MetaCyc_GHGF_1341_MONOMER

Genes: Dester_0714, Dester_1304, MetaCyc_GHGF_1341_MONOMER